# Cardiolipin Biosynthesis CL(16:0/18:1(9Z)/16:1(9Z)/20:4(5Z,8Z,11Z,14Z)) (SMP0206199)

Organism: Homo sapiens
Category: Metabolic

## Reactions among these elements
1. Dihydroxyacetone phosphate + NADH => Glycerol 3-phosphate + NAD; catalysed by Glycerol-3-phosphate dehydrogenase [NAD(+)], cytoplasmic (GPD1)
2. LysoPA(16:0/0:0) + Oleoyl-CoA => PA(16:0/18:1(9Z)) + Coenzyme A; catalysed by 1-Acyl-sn-glycerol-3-phosphate acyltransferase epsilon (AGPAT5)
3. Cytidine triphosphate + PA(16:0/18:1(9Z)) => Pyrophosphate + CDP-DG(16:0/18:1(9Z)); catalysed by Phosphatidate cytidylyltransferase 2 (CDS2)
4. CDP-DG(16:0/18:1(9Z)) + Glycerol 3-phosphate => PGP(16:0/18:1(9Z)) + Cytidine monophosphate; catalysed by CDP-diacylglycerol--glycerol-3-phosphate 3-phosphatidyltransferase, mitochondrial (PGS1)

## Proteins
Glycerol-3-phosphate dehydrogenase [NAD(+)], cytoplasmic (GPD1, P21695); 1-Acyl-sn-glycerol-3-phosphate acyltransferase epsilon (AGPAT5, Q9NUQ2); Phosphatidate cytidylyltransferase 2 (CDS2, O95674); CDP-diacylglycerol--glycerol-3-phosphate 3-phosphatidyltransferase, mitochondrial (PGS1, Q32NB8); Phosphatidylglycerophosphatase and protein-tyrosine phosphatase 1 (PTPMT1, Q8WUK0); Cardiolipin synthase (CRLS1, Q9UJA2); Glycerol-3-phosphate acyltransferase

## Genes in the diagram
GPAM

## Metabolites
CDP-DG(16:0/18:1(9Z)); CDP-DG(16:1(9Z)/20:4(5Z,8Z,11Z,14Z)); Coenzyme A; Cytidine monophosphate; Cytidine triphosphate; Dihydroxyacetone phosphate; Glycerol 3-phosphate; Hydrogen Ion; LysoPA(16:0/0:0); NAD; NADH; Oleoyl-CoA; PA(16:0/18:1(9Z)); PG(16:0/16:0); PGP(16:0/18:1(9Z)); Phosphate; Pyrophosphate; Water

## Description
Cardiolipin (CL) is an important component of the inner mitochondrial membrane where it constitutes about 20% of the total lipid composition. It is essential for the optimal function of numerous enzymes that are involved in mitochondrial energy metabolism (Wikipedia). Cardiolipin biosynthesis occurs mainly in the mitochondria, but there also exists an alternative synthesis route for CDP-diacylglycerol that takes place in the endoplasmic reticulum. This second route may supplement this pathway. All membrane-localized enzymes are coloured dark green in the image. First, dihydroxyacetone phosphate (or glycerone phosphate) from glycolysis is used by the cytosolic enzyme glycerol-3-phosphate dehydrogenase [NAD(+)] to synthesize sn-glycerol 3-phosphate. Second, the mitochondrial outer membrane enzyme glycerol-3-phosphate acyltransferase esterifies an acyl-group to the sn-1 position of sn-glycerol 3-phosphate to form 1-acyl-sn-glycerol 3-phosphate (lysophosphatidic acid or LPA). Third, the enzyme 1-acyl-sn-glycerol-3-phosphate acyltransferase converts LPA into phosphatidic acid (PA or 1,2-diacyl-sn-glycerol 3-phosphate) by esterifying an acyl-group to the sn-2 position of the glycerol backbone. PA is then transferred to the inner mitochondrial membrane to continue cardiolipin synthesis. Fourth, magnesium-dependent phosphatidate cytidylyltransferase catalyzes the conversion of PA into CDP-diacylglycerol. Fifth, CDP-diacylglycerol--glycerol-3-phosphate 3-phosphatidyltransferase synthesizes phosphatidylglycerophosphate (PGP). Sixth, phosphatidylglycerophosphatase and protein-tyrosine phosphatase dephosphorylates PGP to form phosphatidylglycerol (PG). Last, cardiolipin synthase catalyzes the synthesis of cardiolipin by transferring a phosphatidyl group from a second CDP-diacylglycerol to PG. It requires a divalent metal cation cofactor.

## References
PMID 16678169, PMID 21173190, PMID 22409430, PMID 18238778, PMID 24549054, PMID 7772607, PMID 14702039, PMID 17974005